One subsystem of Lu2021_Ylipolytica_MODEL2109130007 (rpazuki/Organisms-Of-Interest), a genome-scale metabolic model of an organism or community that the file does not name: 54 reactions and 29 genes.

1. 2-methylcitrate synthase, EC 2.3.3.1
   H2O + oxaloacetate + propionyl-CoA -> 2-methylcitrate + coenzyme A + H+  (mitochondrion)
   Genes: YPR001W
   Evidence: PMID 16332871

2. 2-oxo-4-methyl-3-carboxypentanoate decarboxylation, EC 2.6.1.42
   (2S)-2-isopropyl-3-oxosuccinate + H+ -> 4-methyl-2-oxopentanoate + carbon dioxide  (mitochondrion)
   Genes: YHR208W

3. leucine transaminase, EC 2.6.1.42
   2-oxoglutarate + L-leucine <-> 4-methyl-2-oxopentanoate + L-glutamate  (mitochondrion)
   Genes: YHR208W
   Evidence: PMID 8798704

4. acteylornithine transaminase, EC 2.6.1.11
   2-acetamido-5-oxopentanoate + L-glutamate -> 2-oxoglutarate + N(2)-acetyl-L-ornithine  (mitochondrion)
   Genes: YOL140W

5. isoleucine transaminase, EC 2.6.1.42
   2-oxoglutarate + L-isoleucine <-> (S)-3-methyl-2-oxopentanoate + L-glutamate  (mitochondrion)
   Genes: YHR208W
   Evidence: PMID 8798704

6. aspartate transaminase, EC 2.6.1.1
   L-glutamate + oxaloacetate -> 2-oxoglutarate + L-aspartate  (mitochondrion)
   Genes: YKL106W
   Evidence: PMID 1482685

7. L-alanine transaminase, EC 2.6.1.2
   2-oxoglutarate + L-alanine <-> L-glutamate + pyruvate  (mitochondrion)
   Genes: YLR089C

8. N-acteylglutamate synthase, EC 2.3.1.1, 2.3.1.35
   acetyl-CoA + L-glutamate <-> coenzyme A + H+ + N-acetyl-L-glutamate  (mitochondrion)
   Genes: YJL071W or YMR062C

9. acetylglutamate kinase, EC 1.2.1.38, 2.7.2.8
   ATP + N-acetyl-L-glutamate -> ADP + N-acetyl-L-gamma-glutamyl phosphate  (mitochondrion)
   Genes: YER069W

10. N-acetyl-g-glutamyl-phosphate reductase, EC 1.2.1.38, 2.7.2.8
   H+ + N-acetyl-L-gamma-glutamyl phosphate + NADPH -> 2-acetamido-5-oxopentanoate + NADP(+) + phosphate  (mitochondrion)
   Genes: YER069W

11. isocitrate dehydrogenase, EC 1.1.1.42
   isocitrate + NADP(+) -> 2-oxoglutarate + carbon dioxide + NADPH  (mitochondrion)
   Genes: YDL066W
   Evidence: PMID 1989987, 8099357

12. L-erythro-4-hydroxyglutamate:2-oxoglutarate aminotransferase, EC 2.6.1.1
   2-oxoglutarate + erythro-4-hydroxy-L-glutamic acid -> 4-hydroxy-2-oxoglutarate + L-glutamate  (mitochondrion)
   Genes: YKL106W

13. ornithine transacetylase, EC 2.3.1.1, 2.3.1.35
   L-glutamate + N(2)-acetyl-L-ornithine -> N-acetyl-L-glutamate + ornithine  (mitochondrion)
   Genes: YMR062C

14. valine transaminase, mitochondiral, EC 2.6.1.42
   2-oxoglutarate + L-valine <-> 3-methyl-2-oxobutanoate + L-glutamate  (mitochondrion)
   Genes: YHR208W
   Evidence: PMID 9748245

15. 2-isopropylmalate synthase, EC 2.3.3.13
   3-methyl-2-oxobutanoate + acetyl-CoA + H2O -> 2-isopropylmalate + coenzyme A + H+  (mitochondrion)
   Genes: YNL104C
   Evidence: PMID 6090272

16. homocitrate synthase, EC 2.3.3.14
   2-oxoglutarate + acetyl-CoA + H2O -> coenzyme A + H+ + homocitrate  (mitochondrion)
   Genes: YDL131W

17. 2-methylcitrate dehydratase, EC 4.2.1.36
   homocitrate <-> but-1-ene-1,2,4-tricarboxylic acid + H2O  (mitochondrion)
   Genes: YDR234W
   Evidence: PMID 5908136

18. homoacontinate hydratase, EC 4.2.1.36
   but-1-ene-1,2,4-tricarboxylic acid + H2O <-> homoisocitrate  (mitochondrion)
   Genes: YDR234W or YJL200C or YJL200C
   Evidence: PMID 2507177

19. homoisocitrate dehydrogenase, EC 1.1.1.87
   homoisocitrate + NAD -> 2-oxoadipic acid + carbon dioxide + H+ + NADH  (mitochondrion)
   Genes: YIL094C
   Evidence: PMID 10714900

20. 2-aceto-2-hydroxybutanoate synthase, EC 2.2.1.6
   2-oxobutanoate + H+ + pyruvate -> (S)-2-acetyl-2-hydroxybutanoate + carbon dioxide  (mitochondrion)
   Genes: (YCL009C and YMR108W) or YMR108W
   Evidence: PMID 8972574

21. ketol-acid reductoisomerase (2-aceto-2-hydroxybutanoate), EC 1.1.1.86
   (S)-2-acetyl-2-hydroxybutanoate + H+ + NADPH -> (2R,3R)-2,3-dihydroxy-3-methylpentanoate + NADP(+)  (mitochondrion)
   Genes: YLR355C
   Evidence: PMID 3027658

22. dihydroxy-acid dehydratase (2,3-dihydroxy-3-methylpentanoate), EC 4.2.1.9
   (2R,3R)-2,3-dihydroxy-3-methylpentanoate -> (S)-3-methyl-2-oxopentanoate + H2O  (mitochondrion)
   Genes: YJR016C
   Evidence: PMID 14576278

23. acetolactate synthase, EC 2.2.1.6
   H+ + 2 pyruvate -> 2-acetyllactic acid + carbon dioxide  (mitochondrion)
   Genes: (YCL009C and YMR108W) or YMR108W
   Evidence: PMID 8972574

24. acetohydroxy acid isomeroreductase, EC 1.1.1.86
   2-acetyllactic acid + H+ + NADPH -> (R)-2,3-dihydroxy-3-methylbutanoate + NADP(+)  (mitochondrion)
   Genes: YLR355C
   Evidence: PMID 8972574

25. dihydroxy-acid dehydratase (2,3-dihydroxy-3-methylbutanoate), EC 4.2.1.9
   (R)-2,3-dihydroxy-3-methylbutanoate -> 3-methyl-2-oxobutanoate + H2O  (mitochondrion)
   Genes: YJR016C
   Evidence: PMID 14576278

26. 3-isopropylmalate dehydratase, EC 4.2.1.33
   (2R,3S)-3-isopropylmalate <-> 2-isopropylmaleic acid + H2O  (cytoplasm)
   Genes: YGL009C
   Evidence: PMID 3071717

27. 2-isopropylmalate hydratase, EC 4.2.1.33
   2-isopropylmaleic acid + H2O <-> 2-isopropylmalate  (cytoplasm)
   Genes: YGL009C
   Evidence: PMID 3071717

28. 3-isopropylmalate dehydrogenase, EC 1.1.1.85
   (2R,3S)-3-isopropylmalate + NAD -> (2S)-2-isopropyl-3-oxosuccinate + H+ + NADH  (cytoplasm)
   Genes: YCL018W
   Evidence: PMID 6297759

29. 2-oxo-4-methyl-3-carboxypentanoate decarboxylation, EC 2.6.1.42
   (2S)-2-isopropyl-3-oxosuccinate + H+ -> 4-methyl-2-oxopentanoate + carbon dioxide  (cytoplasm)
   Genes: YHR208W

30. leucine transaminase, EC 2.6.1.42
   2-oxoglutarate + L-leucine <-> 4-methyl-2-oxopentanoate + L-glutamate  (cytoplasm)
   Genes: YHR208W
   Evidence: PMID 9748245

31. 2-aminoadipate transaminase, EC 2.6.1.39, 2.6.1.57, 2.6.1.7
   2-oxoadipic acid + L-glutamate <-> 2-oxoglutarate + L-2-aminoadipate  (cytoplasm)
   Genes: YER152C or YGL202W or YJL060W
   Evidence: PMID 10714900, 19342587

32. aspartate transaminase, EC 2.6.1.1
   2-oxoglutarate + L-aspartate <-> L-glutamate + oxaloacetate  (cytoplasm)
   Genes: YLR027C or YKL106W
   Evidence: PMID 1859361

33. isoleucine transaminase, EC 2.6.1.42
   2-oxoglutarate + L-isoleucine <-> (S)-3-methyl-2-oxopentanoate + L-glutamate  (cytoplasm)
   Genes: YHR208W
   Evidence: PMID 8798704

34. phenylalanine transaminase, EC 2.6.1.39, 2.6.1.57
   2-oxoglutarate + L-phenylalanine <-> keto-phenylpyruvate + L-glutamate  (cytoplasm)
   Genes: YGL202W
   Evidence: PMID 9491082, 9491083

35. tyrosine transaminase, EC 2.6.1.39, 2.6.1.57
   3-(4-hydroxyphenyl)pyruvate + L-glutamate <-> 2-oxoglutarate + L-tyrosine  (cytoplasm)
   Genes: YGL202W
   Evidence: PMID 9491082, 9491083

36. L-erythro-4-hydroxyglutamate:2-oxoglutarate aminotransferase, EC 2.6.1.1
   2-oxoglutarate + erythro-4-hydroxy-L-glutamic acid -> 4-hydroxy-2-oxoglutarate + L-glutamate  (cytoplasm)
   Genes: YLR027C

37. valine transaminase, EC 2.6.1.42
   2-oxoglutarate + L-valine <-> 3-methyl-2-oxobutanoate + L-glutamate  (cytoplasm)
   Genes: YHR208W
   Evidence: PMID 9748245

38. 2-isopropylmalate synthase, EC 2.3.3.13
   3-methyl-2-oxobutanoate + acetyl-CoA + H2O -> 2-isopropylmalate + coenzyme A + H+  (cytoplasm)
   Genes: YNL104C
   Evidence: PMID 6090272

39. tryptophan transaminase, EC 2.6.1.39, 2.6.1.57
   2-oxoglutarate + L-tryptophan -> indole-3-pyruvate + L-glutamate  (cytoplasm)
   Genes: YGL202W
   Evidence: PMID 9491082, 9491083

40. aspartate kinase, EC 2.7.2.4
   ATP + L-aspartate -> 4-phospho-L-aspartate + ADP  (cytoplasm)
   Genes: YER052C
   Evidence: PMID 9315655

41. aspartate-semialdehyde dehydrogenase, EC 1.2.1.11
   4-phospho-L-aspartate + H+ + NADPH -> L-aspartate 4-semialdehyde + NADP(+) + phosphate  (cytoplasm)
   Genes: YDR158W
   Evidence: PMID 2570346

42. isocitrate dehydrogenase (NADP), EC 1.1.1.42
   isocitrate + NADP(+) -> 2-oxoglutarate + carbon dioxide + NADPH  (cytoplasm)
   Genes: YDL066W
   Evidence: PMID 9175438

43. citrate synthase, EC 2.3.3.1
   acetyl-CoA + H2O + oxaloacetate -> citrate + coenzyme A + H+  (mitochondrion)
   Genes: YNR001C or YPR001W
   Evidence: PMID 9140965

44. citrate to cis-aconitate(3-), EC 4.2.1.3
   citrate <-> cis-aconitate + H2O  (mitochondrion)
   Genes: YJL200C or YJL200C
   Evidence: PMID 21623372

45. cis-aconitate(3-) to isocitrate, EC 4.2.1.3
   cis-aconitate + H2O <-> isocitrate  (mitochondrion)
   Genes: YJL200C or YJL200C
   Evidence: PMID 21623372

46. isocitrate dehydrogenase (NAD+), EC 1.1.1.41
   isocitrate + NAD -> 2-oxoglutarate + carbon dioxide + NADH  (mitochondrion)
   Genes: YNL037C and YOR136W
   Evidence: PMID 1644826

47. citrate to cis-aconitate(3-), cytoplasmic, EC 4.2.1.3
   citrate <-> cis-aconitate + H2O  (cytoplasm)
   Genes: YJL200C or YJL200C
   Evidence: PMID 15975908

48. cis-aconitate(3-) to isocitrate, EC 4.2.1.3
   cis-aconitate + H2O <-> isocitrate  (cytoplasm)
   Genes: YJL200C or YJL200C
   Evidence: PMID 15975908

49. homocitrate synthase, EC 2.3.3.14
   2-oxoglutarate + acetyl-CoA + H2O -> coenzyme A + H+ + homocitrate  (nucleus)
   Genes: YDL131W

50. isocitrate dehydrogenase (NADP+), peroxisomal, EC 1.1.1.42
   isocitrate + NADP(+) -> 2-oxoglutarate + carbon dioxide + NADPH  (peroxisome)
   Genes: YDL066W
   Evidence: PMID 9175438

51. aspartate transaminase, EC 2.6.1.1
   2-oxoglutarate + L-aspartate <-> L-glutamate + oxaloacetate  (peroxisome)
   Genes: YLR027C
   Evidence: PMID 9288922

52. tyrosine transaminase, EC 2.6.1.1
   3-(4-hydroxyphenyl)pyruvate + L-glutamate -> 2-oxoglutarate + L-tyrosine  (peroxisome)
   Genes: YLR027C

53. L-erythro-4-hydroxyglutamate:2-oxoglutarate aminotransferase, EC 2.6.1.1
   2-oxoglutarate + erythro-4-hydroxy-L-glutamic acid -> 4-hydroxy-2-oxoglutarate + L-glutamate  (peroxisome)
   Genes: YLR027C

54. citrate synthase, peroxisomal, EC 2.3.3.16
   acetyl-CoA + H2O + oxaloacetate -> citrate + coenzyme A + H+  (peroxisome)
   Genes: YNR001C
   Evidence: PMID 10587442

Subsystem: 2-Oxocarboxylic acid metabolism